EMBL GEMs Lactobacillus salivarius UCC118: Transport, Outer Membrane
Organism: Lactobacillus salivarius UCC118
3 reactions and 1 gene.
The model file names no subsystems; reactions are grouped by the subsystem or pathway that their identifiers have in BiGG, VMH, KEGG or MetaCyc, so a group may be only a fragment of its pathway.

- Benzyl alcohol [periplasm] <=> Benzyl alcohol [extracellular space]. Benzyl alcohol transport via diffusion (extraorganism to periplasm), no gene assigned.
- Guanine [extracellular space] <=> Guanine [periplasm]. Guanine transport via diffusion (extracellular to periplasm), no gene assigned.
- 4-Hydroxyphenylacetate [extracellular space] <=> 4-Hydroxyphenylacetate [periplasm]. 4-hydroxyphenylacetate transport via diffusion (extracellular to periplasm), encoded by YP_536177.1.